Cyanoamino acid metabolism in Inquilinus limosus DSM 16000
Subsystem of 1122125.13 (emmamglass/ProbioticsAndWomensHealth), a genome-scale metabolic model of Inquilinus limosus DSM 16000. It holds 6 reactions and 17 genes.
The model file names no subsystems; reactions are grouped by the subsystem or pathway that their identifiers have in BiGG, VMH, KEGG or MetaCyc, so a group may be only a fragment of its pathway.
The model names genes by KEGG entries, such as moc:BB934_40360. These are probably homologs, not this organism's own genes.

1. (5-Glutamyl)-peptide:amino-acid 5-glutamyltransferase (rxn02791_c), EC 2.3.2.2
   L-3-Cyanoalanine + L-Glutamate <=> gamma-Glutamyl-beta-cyanoalanine + H2O  (cytosol)
   Genes: moc:BB934_40360 or abaw:D5400_06340 or ngg:RG540_PA04440 or mico:GDR74_14625 or sry:M621_04940 or chel:AL346_10385

2. Formamidase (rxn33524_c), EC 3.5.1.49
   Formamide + H2O => NH3 + Formate  (cytosol)
   Genes: reh:H16_B0476 or tro:trd_A0546

3. alpha-Aminopropiononitrile aminohydrolase (rxn15410_c), EC 3.5.5.1
   alpha-Aminopropiononitrile + 2 H2O + H+ <=> NH3 + D-Alanine  (cytosol)
   Genes: pse:NH8B_1273 or gms:SOIL9_79060 or swi:Swit_2469

4. gamma-Amino-gamma-cyanobutanoate aminohydrolase (rxn15274_c), EC 3.5.5.1
   4-Amino-4-cyanobutanoic acid + 2 H2O <=> D-Glutamate + NH3  (cytosol)
   Genes: pse:NH8B_1273 or gms:SOIL9_79060 or swi:Swit_2469

5. (R)-Prunasin beta-D-glucohydrolase (rxn15343_c), EC 3.2.1.118
   H2O + (R)-Prunasin <=> Mandelonitrile + ALPHA-D-GLUCOSE  (cytosol)
   Genes: vap:Vapar_5523 or now:GBF35_11770 or cse:Cseg_2442 or dch:SY84_07845 or bis:DXK01_002960 or noa:BKM31_32915

6. amygdalin beta-glucosidase (rxn15387_c), EC 3.2.1.117
   (R)-Prunasin + ALPHA-D-GLUCOSE <=> (R)-Amygdalin + H2O  (cytosol)
   Genes: vap:Vapar_5523 or now:GBF35_11770 or cse:Cseg_2442 or dch:SY84_07845 or bis:DXK01_002960 or noa:BKM31_32915

Genes: moc:BB934_40360, abaw:D5400_06340, ngg:RG540_PA04440, mico:GDR74_14625, sry:M621_04940, chel:AL346_10385, reh:H16_B0476, tro:trd_A0546, pse:NH8B_1273, gms:SOIL9_79060, swi:Swit_2469, vap:Vapar_5523, now:GBF35_11770, cse:Cseg_2442, dch:SY84_07845, bis:DXK01_002960, noa:BKM31_32915